Generated by homology with MetaCyc database (JunGeng/Microbiota-D3): salinosporamide A biosynthesis
Organism: Eubacterium limosum
3 reactions and 3 genes.

reaction | equation | compartment | EC | gene rule | PMID
CHORISMATEMUT-RXN: chorismate mutase | chorismate ⇌ prephenate | system | 5.4.99.5 | pheA [WP_038350924.1] | -
RXN-11715: chloro-purine nucleoside phosphorylase | 5'-chloro-5'-deoxyadenosine + phosphate → adenine + 5-chloro-5-deoxyribose 1-phosphate | system | 2.4.2.1 | B2M23_RS11415 [WP_038352271.1] | 19590008
RXN-11716: 5-chloro-5-deoxyribose 1 phosphate phosphatase | 5-chloro-5-deoxyribose 1-phosphate + H2O → 5-chloro-5-deoxy-D-ribose + phosphate | system | - | B2M23_RS13675 [WP_038350719.1] | 19590008

Genes: pheA, B2M23_RS11415, B2M23_RS13675